Propanoate metabolism in Companilactobacillus nodensis DSM 19682 = JCM 14932 = NBRC 107160
Subsystem of Lactobacillus nodensis DSM 19682 = JCM 14932 = NBRC 107160 (Tjmoutinho/Lactobacillus), a genome-scale metabolic model of Companilactobacillus nodensis DSM 19682 = JCM 14932 = NBRC 107160. It holds 7 reactions and 9 genes.
The model file names no subsystems; reactions are grouped by the subsystem or pathway that their identifiers have in BiGG, VMH, KEGG or MetaCyc, so a group may be only a fragment of its pathway.

reaction | equation | compartment | EC | gene rule | PMID
rxn00678_c: (S)-2-Methyl-3-oxopropanoyl-CoA:pyruvate carboxyltransferase | Pyruvate + D-methylmalonyl-CoA ⇌ Oxaloacetate + Propionyl-CoA | cytosol | 2.1.3.1 | 1423775_._5_._peg_._672 | -
rxn00258_c: Malonyl-CoA:pyruvate carboxytransferase | Pyruvate + Malonyl-CoA ⇌ Acetyl-CoA + Oxaloacetate | cytosol | 2.1.3.1 | 1423775_._5_._peg_._672 | -
rxn00670_c: propanoyl-CoA:phosphate propanoyltransferase | Phosphate + Propionyl-CoA ⇌ CoA + Propionyl phosphate | cytosol | 2.3.1.-, 2.3.1.222, 2.3.1.8 | 1423775_._5_._peg_._2532 | -
rxn00985_c: ATP:propanoate phosphotransferase | ATP + Propionate ⇌ ADP + Propionyl phosphate | cytosol | 2.7.2.1, 2.7.2.15 | 1423775_._5_._peg_._1227 or 1423775_._5_._peg_._2511 | -
rxn00532_c: 3-oxopropanoate:NADP+ oxidoreductase (CoA-malonylating) | NADP + CoA + 3-Oxopropanoate ⇌ NADPH + H+ + Malonyl-CoA | cytosol | 1.2.1.-, 1.2.1.18, 1.2.1.75 | 1423775_._5_._peg_._2609 | -
rxn01710_c: Propane-1,3-diol:NAD+ 1-oxidoreductase | NADH + H+ + Propanal ⇌ NAD + Optal | cytosol | 1.1.1.1, 1.1.1.202 | 1423775_._5_._peg_._1298 | -
rxn00741_c: 2-Hydroxybutyrate:NAD+ oxidoreductase | NAD + 2-Hydroxybutyrate ⇌ NADH + H+ + 2-Oxobutyrate | cytosol | 1.1.1.27 | 1423775_._5_._peg_._1786 or 1423775_._5_._peg_._182 or 1423775_._5_._peg_._938 | -

Genes: 1423775_._5_._peg_._672, 1423775_._5_._peg_._2609, 1423775_._5_._peg_._2532, 1423775_._5_._peg_._1227, 1423775_._5_._peg_._2511, 1423775_._5_._peg_._1298, 1423775_._5_._peg_._1786, 1423775_._5_._peg_._182, 1423775_._5_._peg_._938